# Nucleotide metabolism - Variovorax paradoxus EPS
KEGG pathway vpe01232
Organism: Variovorax paradoxus EPS (Prokaryotes > Bacteria > Betaproteobacteria > Variovorax)
The steps and any description are KEGG's general ones. This genome's genes are matched to them by orthology.
Class: Pathway map

## Deoxyribonucleotide biosynthesis, ADP/GDP/CDP/UDP => dATP/dGTP/dCTP/dUTP (module M00053, complete in this genome)
1. ADP => dADP. dADP + Thioredoxin disulfide + H2O <=> Thioredoxin + ADP (R02017, EC 1.17.4.1). Catalysed by ribonucleoside-diphosphate reductase alpha chain: Varpa_1013; ribonucleoside-diphosphate reductase beta chain: Varpa_1012.
2. dADP <=> dATP. ATP + dADP <=> ADP + dATP (R01137, EC 2.7.4.6). Catalysed by nucleoside-diphosphate kinase: Varpa_3707.
3. New starting compound: GDP => dGDP. dGDP + Thioredoxin disulfide + H2O <=> GDP + Thioredoxin (R02019, EC 1.17.4.1). Catalysed by ribonucleoside-diphosphate reductase alpha chain: Varpa_1013; ribonucleoside-diphosphate reductase beta chain: Varpa_1012.
4. dGDP <=> dGTP. ATP + dGDP <=> ADP + dGTP (R01857, EC 2.7.4.6). Catalysed by nucleoside-diphosphate kinase: Varpa_3707.
5. New starting compound: CDP => dCDP. dCDP + Thioredoxin disulfide + H2O <=> Thioredoxin + CDP (R02024, EC 1.17.4.1). Catalysed by ribonucleoside-diphosphate reductase alpha chain: Varpa_1013; ribonucleoside-diphosphate reductase beta chain: Varpa_1012.
6. dCDP <=> dCTP. ATP + dCDP <=> ADP + dCTP (R02326, EC 2.7.4.6). Catalysed by nucleoside-diphosphate kinase: Varpa_3707.
7. New starting compound: UDP <=> dUDP. dUDP + Thioredoxin disulfide + H2O <=> Thioredoxin + UDP (R02018, EC 1.17.4.1). Catalysed by ribonucleoside-diphosphate reductase alpha chain: Varpa_1013; ribonucleoside-diphosphate reductase beta chain: Varpa_1012.
8. dUDP <=> dUTP. ATP + dUDP <=> ADP + dUTP (R02331, EC 2.7.4.6). Catalysed by nucleoside-diphosphate kinase: Varpa_3707.

## Pyrimidine deoxyribonucleotide biosynthesis, UDP => dTTP (module M00938, complete in this genome)
1. UDP <=> dUDP. Reaction R02018 (Varpa_1013, Varpa_1012), as in step 7 of module M00053.
2. dUDP <=> dUTP. Reaction R02331 (Varpa_3707), as in step 8 of module M00053.
3. dUTP => dUMP. dUTP + H2O <=> dUMP + Diphosphate (R02100, EC 3.6.1.23). Catalysed by dUTP diphosphatase: Varpa_2173.
4. dUMP => dTMP. dUMP + 5,10-Methylenetetrahydrofolate <=> Dihydrofolate + dTMP (R02101, EC 2.1.1.45). Catalysed by thymidylate synthase: Varpa_1814.
5. dTMP => dTDP. ATP + dTMP <=> ADP + dTDP (R02094, EC 2.7.4.9). Catalysed by dTMP kinase: Varpa_3103.
6. dTDP <=> dTTP. ATP + dTDP <=> ADP + dTTP (R02093, EC 2.7.4.6). Catalysed by nucleoside-diphosphate kinase: Varpa_3707.

## Guanine ribonucleotide biosynthesis, IMP => GDP,GTP (module M00050, complete in this genome)
1. IMP => Xanthosine 5'-phosphate. IMP + NAD+ + H2O <=> Xanthosine 5'-phosphate + NADH + H+ (R01130, EC 1.1.1.205). Catalysed by IMP dehydrogenase: Varpa_2863.
2. Xanthosine 5'-phosphate => GMP. ATP + Xanthosine 5'-phosphate + Ammonia <=> AMP + Diphosphate + GMP (R01230, EC 6.3.5.2). Catalysed by GMP synthase (glutamine-hydrolysing): Varpa_2411, Varpa_2866. Alternatively: ATP + Xanthosine 5'-phosphate + L-Glutamine + H2O <=> AMP + Diphosphate + GMP + L-Glutamate (R01231, EC 6.3.5.2). Catalysed by GMP synthase (glutamine-hydrolysing): Varpa_2411, Varpa_2866.
3. GMP <=> GDP. ATP + GMP <=> ADP + GDP (R00332, EC 2.7.4.8). Catalysed by guanylate kinase: Varpa_4961.
4. GDP <=> GTP. ATP + GDP <=> ADP + GTP (R00330, EC 2.7.4.6). Catalysed by nucleoside-diphosphate kinase: Varpa_3707.

## Pyrimidine ribonucleotide biosynthesis, UMP => UDP/UTP,CDP/CTP (module M00052, complete in this genome)
1. UMP <=> UDP. ATP + UMP <=> ADP + UDP (R00158, EC 2.7.4.22). Catalysed by uridylate kinase: Varpa_3325.
2. UDP <=> UTP. ATP + UDP <=> ADP + UTP (R00156, EC 2.7.4.6). Catalysed by nucleoside-diphosphate kinase: Varpa_3707.
3. UTP => CTP. ATP + UTP + Ammonia <=> ADP + Orthophosphate + CTP (R00571, EC 6.3.4.2). Catalysed by CTP synthase: Varpa_2170. Alternatively: ATP + UTP + L-Glutamine + H2O <=> ADP + Orthophosphate + CTP + L-Glutamate (R00573, EC 6.3.4.2). Catalysed by CTP synthase: Varpa_2170.
4. CTP <=> CDP. ATP + CDP <=> ADP + CTP (R00570, EC 2.7.4.6). Catalysed by nucleoside-diphosphate kinase: Varpa_3707.

## Adenine ribonucleotide degradation, AMP => Urate (module M00958, complete in this genome)
1. AMP => IMP. Reaction R00181. No gene is listed for this step.
2. IMP => Inosine. IMP + H2O <=> Inosine + Orthophosphate (R01126, EC 3.1.3.5). Catalysed by 5'-nucleotidase: Varpa_0944, Varpa_1152, Varpa_4335; 5'/3'-nucleotidase: Varpa_2048.
3. From the substrate of step 1: AMP => Adenosine. AMP + H2O <=> Adenosine + Orthophosphate (R00183, EC 3.1.3.5). Catalysed by 5'-nucleotidase: Varpa_0944, Varpa_1152, Varpa_4335; 5'/3'-nucleotidase: Varpa_2048.
4. Adenosine => Inosine. Adenosine + H2O <=> Inosine + Ammonia (R01560, EC 3.5.4.4). Catalysed by purine-nucleoside/S-methyl-5'-thioadenosine phosphorylase / adenosine deaminase: Varpa_3870.
5. Inosine <=> Hypoxanthine. Inosine + Orthophosphate <=> Hypoxanthine + alpha-D-Ribose 1-phosphate (R01863, EC 2.4.2.1). Catalysed by purine-nucleoside/S-methyl-5'-thioadenosine phosphorylase / adenosine deaminase: Varpa_3870; purine/pyrimidine-nucleoside phosphorylase: Varpa_4359.
6. Hypoxanthine => Xanthine. Hypoxanthine + NAD+ + H2O <=> Xanthine + NADH + H+ (R01768, EC 1.17.1.4). Catalysed by xanthine dehydrogenase YagR molybdenum-binding subunit: Varpa_4708; xanthine dehydrogenase YagS FAD-binding subunit: Varpa_4707; xanthine dehydrogenase small subunit: Varpa_4514; xanthine dehydrogenase large subunit: Varpa_4513; xanthine dehydrogenase YagT iron-sulfur-binding subunit: Varpa_4706.
7. Xanthine => Urate. Xanthine + NAD+ + H2O <=> Urate + NADH + H+ (R02103, EC 1.17.1.4). Catalysed by xanthine dehydrogenase YagR molybdenum-binding subunit: Varpa_4708; xanthine dehydrogenase YagS FAD-binding subunit: Varpa_4707; xanthine dehydrogenase small subunit: Varpa_4514; xanthine dehydrogenase large subunit: Varpa_4513; xanthine dehydrogenase YagT iron-sulfur-binding subunit: Varpa_4706.

## Adenine ribonucleotide biosynthesis, IMP => ADP,ATP (module M00049, complete in this genome)
1. IMP => N6-(1,2-Dicarboxyethyl)-AMP. GTP + IMP + L-Aspartate <=> GDP + Orthophosphate + N6-(1,2-Dicarboxyethyl)-AMP (R01135, EC 6.3.4.4). Catalysed by adenylosuccinate synthase: Varpa_3692, Varpa_4463.
2. N6-(1,2-Dicarboxyethyl)-AMP => AMP. N6-(1,2-Dicarboxyethyl)-AMP <=> Fumarate + AMP (R01083, EC 4.3.2.2). Catalysed by adenylosuccinate lyase: Varpa_5888.
3. AMP <=> ADP. ATP + AMP <=> 2 ADP (R00127, EC 2.7.4.3). Catalysed by adenylate kinase: Varpa_3289.
4. ADP <=> ATP. ATP + NDP <=> ADP + Nucleoside triphosphate (R00331, EC 2.7.4.6). Catalysed by nucleoside-diphosphate kinase: Varpa_3707.

## Guanine ribonucleotide degradation, GMP => Urate (module M00959, complete in this genome)
1. GMP => Guanosine. GMP + H2O <=> Guanosine + Orthophosphate (R01227, EC 3.1.3.5). Catalysed by 5'-nucleotidase: Varpa_0944, Varpa_1152, Varpa_4335; 5'/3'-nucleotidase: Varpa_2048.
2. Guanosine <=> Guanine. Guanosine + Orthophosphate <=> Guanine + alpha-D-Ribose 1-phosphate (R02147, EC 2.4.2.1). Catalysed by purine-nucleoside/S-methyl-5'-thioadenosine phosphorylase / adenosine deaminase: Varpa_3870; purine/pyrimidine-nucleoside phosphorylase: Varpa_4359.
3. Guanine => Xanthine. Guanine + H2O <=> Xanthine + Ammonia (R01676, EC 3.5.4.3). Catalysed by guanine deaminase: Varpa_4485.
4. Xanthine => Urate. Reaction R02103 (Varpa_4708, Varpa_4707, Varpa_4514, Varpa_4513, Varpa_4706), as in step 7 of module M00958.

## Further reactions
- AMP => Adenine. AMP + H2O <=> Adenine + D-Ribose 5-phosphate (R00182, EC 3.2.2.4). Catalysed by AMP nucleosidase: Varpa_5638.
- Adenine => Hypoxanthine. Adenine + H2O <=> Hypoxanthine + Ammonia (R01244, EC 3.5.4.2). Catalysed by adenine deaminase: Varpa_4494.
- GMP => IMP. IMP + Ammonia + NADP+ <=> GMP + NADPH + H+ (R01134, EC 1.7.1.7). Catalysed by GMP reductase: Varpa_1675.
- dGTP => Deoxyguanosine. dGTP + H2O <=> Deoxyguanosine + Triphosphate (R01856, EC 3.1.5.1). Catalysed by dGTPase: Varpa_1233.
- dGMP => Deoxyguanosine. dGMP + H2O <=> Deoxyguanosine + Orthophosphate (R01968, EC 3.1.3.5). Catalysed by 5'-nucleotidase: Varpa_0944, Varpa_1152, Varpa_4335; 5'/3'-nucleotidase: Varpa_2048.
- dGMP <=> dGDP. ATP + dGMP <=> ADP + dGDP (R02090, EC 2.7.4.8). Catalysed by guanylate kinase: Varpa_4961.
- Cytosine => Uracil. Cytosine + H2O <=> Uracil + Ammonia (R00974, EC 3.5.4.1). Catalysed by cytosine/creatinine deaminase: Varpa_3257, Varpa_5413, Varpa_5860.
- Uracil => UMP. UMP + Diphosphate <=> Uracil + 5-Phospho-alpha-D-ribose 1-diphosphate (R00966, EC 2.4.2.9). Catalysed by uracil phosphoribosyltransferase: Varpa_3247; pyrimidine operon attenuation protein / uracil phosphoribosyltransferase: Varpa_5219.
- UMP => Uridine. UMP + H2O <=> Uridine + Orthophosphate (R00963, EC 3.1.3.5). Catalysed by 5'-nucleotidase: Varpa_0944, Varpa_1152, Varpa_4335; 5'/3'-nucleotidase: Varpa_2048.
- Uridine <=> Uracil. Uridine + Orthophosphate <=> Uracil + alpha-D-Ribose 1-phosphate (R01876, EC 2.4.2.2). Catalysed by purine/pyrimidine-nucleoside phosphorylase: Varpa_4359.
- CMP => Cytidine. CMP + H2O <=> Cytidine + Orthophosphate (R00511, EC 3.1.3.5). Catalysed by 5'-nucleotidase: Varpa_0944, Varpa_1152, Varpa_4335; 5'/3'-nucleotidase: Varpa_2048.
- Cytidine <=> Cytosine. Cytidine + Orthophosphate <=> Cytosine + alpha-D-Ribose 1-phosphate (R02296, EC 2.4.2.2). Catalysed by purine/pyrimidine-nucleoside phosphorylase: Varpa_4359.
- dUMP => dUDP. ATP + dUMP <=> ADP + dUDP (R02098, EC 2.7.4.9). Catalysed by dTMP kinase: Varpa_3103.
- dUMP => Deoxyuridine. dUMP + H2O <=> Deoxyuridine + Orthophosphate (R02102, EC 3.1.3.5). Catalysed by 5'-nucleotidase: Varpa_0944, Varpa_1152, Varpa_4335; 5'/3'-nucleotidase: Varpa_2048.
- dCMP => Deoxycytidine. dCMP + H2O <=> Deoxycytidine + Orthophosphate (R01664, EC 3.1.3.5). Catalysed by 5'-nucleotidase: Varpa_0944, Varpa_1152, Varpa_4335; 5'/3'-nucleotidase: Varpa_2048.
- dCTP => dUTP. dCTP + H2O <=> dUTP + Ammonia (R02325, EC 3.5.4.13). Catalysed by dCTP deaminase: Varpa_4484.
- dTMP => Thymidine. dTMP + H2O <=> Thymidine + Orthophosphate (R01569, EC 3.1.3.5). Catalysed by 5'-nucleotidase: Varpa_0944, Varpa_1152, Varpa_4335; 5'/3'-nucleotidase: Varpa_2048.
- Thymidine <=> Thymine. Thymidine + Orthophosphate <=> Thymine + 2-Deoxy-D-ribose 1-phosphate (R01570, EC 2.4.2.2). Catalysed by purine/pyrimidine-nucleoside phosphorylase: Varpa_4359.
- dTTP => dTMP. dTTP + H2O <=> dTMP + Diphosphate (R11323, EC 3.6.1.-). Catalysed by nucleoside triphosphate pyrophosphatase: Varpa_2714.
- Inosine => Hypoxanthine. Inosine + H2O <=> Hypoxanthine + D-Ribose (R01770, EC 3.2.2.1). Catalysed by purine nucleosidase: Varpa_0177.
- Adenosine <=> AMP. ATP + Adenosine <=> ADP + AMP (R00185, EC 2.7.1.20). Catalysed by adenosine kinase: Varpa_1010.
- Adenosine => Adenine. Adenosine + H2O <=> Adenine + D-Ribose (R01245, EC 3.2.2.1). Catalysed by purine nucleosidase: Varpa_0177.
- Adenosine <=> Adenine. Adenosine + Orthophosphate <=> Adenine + alpha-D-Ribose 1-phosphate (R01561, EC 2.4.2.1). Catalysed by purine-nucleoside/S-methyl-5'-thioadenosine phosphorylase / adenosine deaminase: Varpa_3870; purine/pyrimidine-nucleoside phosphorylase: Varpa_4359.
- Xanthosine 5'-phosphate => Xanthosine. Xanthosine 5'-phosphate + H2O <=> Xanthosine + Orthophosphate (R02719, EC 3.1.3.5). Catalysed by 5'-nucleotidase: Varpa_0944, Varpa_1152, Varpa_4335; 5'/3'-nucleotidase: Varpa_2048.
- Xanthosine => Xanthine. Xanthosine + H2O <=> Xanthine + D-Ribose (R02143, EC 3.2.2.1). Catalysed by purine nucleosidase: Varpa_0177.
- Xanthosine <=> Xanthine. Xanthosine + Orthophosphate <=> Xanthine + alpha-D-Ribose 1-phosphate (R02297, EC 2.4.2.1). Catalysed by purine/pyrimidine-nucleoside phosphorylase: Varpa_4359.
- UTP => UMP. UTP + H2O <=> UMP + Diphosphate (R00662, EC 3.6.1.-). Catalysed by nucleoside triphosphate pyrophosphatase: Varpa_2714; UTP pyrophosphatase: Varpa_1550.
- CTP => CMP. CTP + H2O <=> CMP + Diphosphate (R00515, EC 3.6.1.-). Catalysed by nucleoside triphosphate pyrophosphatase: Varpa_2714.
- Guanosine => Guanine. Guanosine + H2O <=> Guanine + D-Ribose (R01677, EC 3.2.2.1). Catalysed by purine nucleosidase: Varpa_0177.
- XTP => Xanthosine 5'-phosphate. XTP + H2O <=> Xanthosine 5'-phosphate + Diphosphate (R02720, EC 3.6.1.66). Catalysed by XTP/dITP diphosphohydrolase: Varpa_4956.
- dIDP <=> dITP. ATP + dIDP <=> ADP + dITP (R03530, EC 2.7.4.6). Catalysed by nucleoside-diphosphate kinase: Varpa_3707.
- dITP => 2'-Deoxyinosine 5'-phosphate. dITP + H2O <=> 2'-Deoxyinosine 5'-phosphate + Diphosphate (R03531, EC 3.6.1.66). Catalysed by XTP/dITP diphosphohydrolase: Varpa_4956.
- 2'-Deoxyinosine 5'-phosphate => Deoxyinosine. 2'-Deoxyinosine 5'-phosphate + H2O <=> Deoxyinosine + Orthophosphate (R12958, EC 3.1.3.5). Catalysed by 5'-nucleotidase: Varpa_0944, Varpa_1152, Varpa_4335; 5'/3'-nucleotidase: Varpa_2048.
- IDP <=> ITP. ATP + IDP <=> ADP + ITP (R00722, EC 2.7.4.6). Catalysed by nucleoside-diphosphate kinase: Varpa_3707.
- dAMP <=> dADP. ATP + dAMP <=> ADP + dADP (R01547, EC 2.7.4.3). Catalysed by adenylate kinase: Varpa_3289.
- dAMP => Deoxyadenosine. dAMP + H2O <=> Deoxyadenosine + Orthophosphate (R02088, EC 3.1.3.5). Catalysed by 5'-nucleotidase: Varpa_0944, Varpa_1152, Varpa_4335; 5'/3'-nucleotidase: Varpa_2048.

## Modules complete in this genome
- Adenine ribonucleotide biosynthesis, IMP => ADP,ATP (M00049)
- Guanine ribonucleotide biosynthesis, IMP => GDP,GTP (M00050)
- Pyrimidine ribonucleotide biosynthesis, UMP => UDP/UTP,CDP/CTP (M00052)
- Deoxyribonucleotide biosynthesis, ADP/GDP/CDP/UDP => dATP/dGTP/dCTP/dUTP (M00053)
- Pyrimidine deoxyribonucleotide biosynthesis, UDP => dTTP (M00938)
- Guanine ribonucleotide degradation, GMP => Urate (M00959)
- Adenine ribonucleotide degradation, AMP => Urate (M00958)
